Pathway: Metabolic pathways - Bacillus licheniformis DSM 13 = ATCC 14580 (part 4 of 8)
KEGG pathway bld01100
Organism: Bacillus licheniformis DSM 13 = ATCC 14580 (Prokaryotes > Bacteria > Bacilli > Bacillus)
Genes are placed on KEGG's reference pathway by orthology. The organism may not use every step.

## Phosphatidylethanolamine (PE) biosynthesis, PA => PS => PE (module M00093, complete in this genome)
1. Phosphatidate <=> CDP-diacylglycerol. CTP + Phosphatidate <=> Diphosphate + CDP-diacylglycerol (R01799, EC 2.7.7.41). Catalysed by phosphatidate cytidylyltransferase: cdsA (BLi01875).
2. CDP-diacylglycerol <=> Phosphatidylserine. CDP-diacylglycerol + L-Serine <=> CMP + Phosphatidylserine (R01800, EC 2.7.8.8). Catalysed by CDP-diacylglycerol---serine O-phosphatidyltransferase: pssA (BLi03337).
3. Phosphatidylserine <=> Phosphatidylethanolamine. Phosphatidylserine <=> Phosphatidylethanolamine + CO2 (R02055, EC 4.1.1.65). Catalysed by phosphatidylserine decarboxylase: psd (BLi03339).

## Arginine biosynthesis, ornithine => arginine (module M00844, complete in this genome)
1. Carbamoyl phosphate + L-Ornithine <=> L-Citrulline. Carbamoyl phosphate + L-Ornithine <=> Orthophosphate + L-Citrulline (R01398, EC 2.1.3.3). Catalysed by ornithine carbamoyltransferase: argF (BLi01212), arcB (BLi04164).
2. L-Citrulline + L-Aspartate <=> N-(L-Arginino)succinate. ATP + L-Citrulline + L-Aspartate <=> AMP + Diphosphate + N-(L-Arginino)succinate (R01954, EC 6.3.4.5). Catalysed by argininosuccinate synthase: argG (BLi03084).
3. N-(L-Arginino)succinate <=> L-Arginine + Fumarate. N-(L-Arginino)succinate <=> Fumarate + L-Arginine (R01086, EC 4.3.2.1). Catalysed by argininosuccinate lyase: argH (BLi03083).

## Kanosamine biosynthesis, glucose-6P => kanosamine (module M00877, complete in this genome)
1. D-Glucose 6-phosphate <=> 3-Dehydro-D-glucose 6-phosphate. D-Glucose 6-phosphate + NAD+ <=> 3-Dehydro-D-glucose 6-phosphate + NADH + H+ (R10519, EC 1.1.1.361). Catalysed by glucose-6-phosphate 3-dehydrogenase: ntdC (BLi03944).
2. 3-Dehydro-D-glucose 6-phosphate <=> Kanosamine 6-phosphate. Kanosamine 6-phosphate + 2-Oxoglutarate <=> 3-Dehydro-D-glucose 6-phosphate + L-Glutamate (R10698, EC 2.6.1.104). Catalysed by 3-dehydro-glucose-6-phosphate---glutamate transaminase: ntdA (BLi03946).
3. Kanosamine 6-phosphate <=> Kanosamine. Kanosamine 6-phosphate + H2O <=> Kanosamine + Orthophosphate (R10547, EC 3.1.3.92). Catalysed by kanosamine-6-phosphate phosphatase: ntdB (BLi03945).

## Lipoic acid biosynthesis, animals and bacteria, octanoyl-ACP => dihydrolipoyl-H => dihydrolipoyl-E2 (module M00883, complete in this genome)
1. Octanoyl-[acp] <=> [Glycine cleavage system H]-N6-octanoyl-L-lysine. Octanoyl-[acp] + Glycine cleavage system H <=> [Glycine cleavage system H]-N6-octanoyl-L-lysine + Acyl-carrier protein (R12428, EC 2.3.1.181). Catalysed by lipoyl(octanoyl) transferase: lipM (BLi02624).
2. [Glycine cleavage system H]-N6-octanoyl-L-lysine <=> Dihydrolipoylprotein. [Glycine cleavage system H]-N6-octanoyl-L-lysine + [Fe-S] cluster scaffold protein carrying a [4Fe-4S]2+ cluster + 2 S-Adenosyl-L-methionine + 2 Reduced [2Fe-2S] ferredoxin + 8 H+ <=> Dihydrolipoylprotein + [Fe-S] cluster scaffold protein + 2 Hydrogen sulfide + 4 Fe2+ + 2 L-Methionine + 2 5'-Deoxyadenosine + 2 Oxidized [2Fe-2S] ferredoxin (R12424, EC 2.8.1.8). Catalysed by lipoyl synthase: lipA (BLi03422).
3. Dihydrolipoylprotein <=> Enzyme N6-(dihydrolipoyl)lysine. Dihydrolipoylprotein + Lipoyl-carrier protein E2 <=> Glycine cleavage system H + Enzyme N6-(dihydrolipoyl)lysine (R12432, EC 2.3.1.204). Catalysed by lipoyl-[GcvH]:protein N-lipoyltransferase: lipL (BLi03988).

## Cysteine biosynthesis, serine => cysteine (module M00021, complete in this genome)
1. L-Serine <=> O-Acetyl-L-serine. L-Serine + Acetyl-CoA <=> O-Acetyl-L-serine + CoA (R00586, EC 2.3.1.30). Catalysed by serine O-acetyltransferase: cysE (BLi00111), BLi02592.
2. O-Acetyl-L-serine + Hydrogen sulfide <=> L-Cysteine. O-Acetyl-L-serine + Hydrogen sulfide <=> L-Cysteine + Acetate (R00897, EC 2.5.1.47). Catalysed by cysteine synthase: cysK (BLi00089), ytkP (BLi03148).

## Phosphate acetyltransferase-acetate kinase pathway, acetyl-CoA => acetate (module M00579, complete in this genome)
1. Acetyl-CoA <=> Acetyl phosphate. Acetyl-CoA + Orthophosphate <=> CoA + Acetyl phosphate (R00230, EC 2.3.1.8). Catalysed by phosphate acetyltransferase: pta (BLi03997).
2. Acetyl phosphate <=> Acetate. ATP + Acetate <=> ADP + Acetyl phosphate (R00315, EC 2.7.2.1). Catalysed by acetate kinase: ackA (BLi03086).

## beta-Oxidation (module M00087, partly present)
1. Palmitoyl-CoA <=> trans-Hexadec-2-enoyl-CoA. Reaction R01279. No gene is listed for this step.
2. trans-Hexadec-2-enoyl-CoA <=> (S)-3-Hydroxyhexadecanoyl-CoA. (S)-3-Hydroxyhexadecanoyl-CoA <=> trans-Hexadec-2-enoyl-CoA + H2O (R04738, EC 4.2.1.17). Catalysed by enoyl-CoA hydratase: fadB (BLi03001).
3. (S)-3-Hydroxyhexadecanoyl-CoA <=> 3-Oxopalmitoyl-CoA. (S)-3-Hydroxyhexadecanoyl-CoA + NAD+ <=> 3-Oxopalmitoyl-CoA + NADH + H+ (R04737, EC 1.1.1.35). Catalysed by 3-hydroxyacyl-CoA dehydrogenase: fadN (BLi03466).
4. 3-Oxopalmitoyl-CoA <=> Tetradecanoyl-CoA + Acetyl-CoA. Tetradecanoyl-CoA + Acetyl-CoA <=> CoA + 3-Oxopalmitoyl-CoA (R03991, EC 2.3.1.16). Catalysed by acetyl-CoA acyltransferase: fadA (BLi03465).
5. Tetradecanoyl-CoA <=> trans-Tetradec-2-enoyl-CoA. Reaction R03990. No gene is listed for this step.
6. trans-Tetradec-2-enoyl-CoA <=> (S)-3-Hydroxytetradecanoyl-CoA. (S)-3-Hydroxytetradecanoyl-CoA <=> trans-Tetradec-2-enoyl-CoA + H2O (R04740, EC 4.2.1.17). Catalysed by enoyl-CoA hydratase: fadB.
7. (S)-3-Hydroxytetradecanoyl-CoA <=> 3-Oxotetradecanoyl-CoA. (S)-3-Hydroxytetradecanoyl-CoA + NAD+ <=> 3-Oxotetradecanoyl-CoA + NADH (R04739, EC 1.1.1.35). Catalysed by 3-hydroxyacyl-CoA dehydrogenase: fadN.
8. 3-Oxotetradecanoyl-CoA <=> Lauroyl-CoA + Acetyl-CoA. Lauroyl-CoA + Acetyl-CoA <=> CoA + 3-Oxotetradecanoyl-CoA (R03858, EC 2.3.1.16). Catalysed by acetyl-CoA acyltransferase: fadA.
9. Lauroyl-CoA <=> 2-trans-Dodecenoyl-CoA. Reaction R03857. No gene is listed for this step.
10. 2-trans-Dodecenoyl-CoA <=> (S)-3-Hydroxydodecanoyl-CoA. (S)-3-Hydroxydodecanoyl-CoA <=> 2-trans-Dodecenoyl-CoA + H2O (R04170, EC 4.2.1.17). Catalysed by enoyl-CoA hydratase: fadB.
11. (S)-3-Hydroxydodecanoyl-CoA <=> 3-Oxododecanoyl-CoA. (S)-3-Hydroxydodecanoyl-CoA + NAD+ <=> 3-Oxododecanoyl-CoA + NADH + H+ (R04741, EC 1.1.1.35). Catalysed by 3-hydroxyacyl-CoA dehydrogenase: fadN.
12. 3-Oxododecanoyl-CoA <=> Decanoyl-CoA + Acetyl-CoA. Decanoyl-CoA + Acetyl-CoA <=> CoA + 3-Oxododecanoyl-CoA (R04742, EC 2.3.1.16). Catalysed by acetyl-CoA acyltransferase: fadA.
13. Decanoyl-CoA <=> trans-Dec-2-enoyl-CoA. Reaction R04754. No gene is listed for this step.
14. trans-Dec-2-enoyl-CoA <=> (S)-Hydroxydecanoyl-CoA. (S)-Hydroxydecanoyl-CoA <=> trans-Dec-2-enoyl-CoA + H2O (R04744, EC 4.2.1.17). Catalysed by enoyl-CoA hydratase: fadB.
15. (S)-Hydroxydecanoyl-CoA <=> 3-Oxodecanoyl-CoA. (S)-Hydroxydecanoyl-CoA + NAD+ <=> 3-Oxodecanoyl-CoA + NADH + H+ (R04743, EC 1.1.1.35). Catalysed by 3-hydroxyacyl-CoA dehydrogenase: fadN.
16. 3-Oxodecanoyl-CoA <=> Octanoyl-CoA + Acetyl-CoA. Octanoyl-CoA + Acetyl-CoA <=> CoA + 3-Oxodecanoyl-CoA (R03778, EC 2.3.1.16). Catalysed by acetyl-CoA acyltransferase: fadA.
17. Octanoyl-CoA <=> trans-Oct-2-enoyl-CoA. Reaction R03777. No gene is listed for this step.
18. trans-Oct-2-enoyl-CoA <=> (S)-3-Hydroxyoctanoyl-CoA. (S)-3-Hydroxyoctanoyl-CoA <=> trans-Oct-2-enoyl-CoA + H2O (R04746, EC 4.2.1.17). Catalysed by enoyl-CoA hydratase: fadB.
19. (S)-3-Hydroxyoctanoyl-CoA <=> 3-Oxooctanoyl-CoA. (S)-3-Hydroxyoctanoyl-CoA + NAD+ <=> 3-Oxooctanoyl-CoA + NADH + H+ (R04745, EC 1.1.1.35). Catalysed by 3-hydroxyacyl-CoA dehydrogenase: fadN.
20. 3-Oxooctanoyl-CoA <=> Hexanoyl-CoA + Acetyl-CoA. Hexanoyl-CoA + Acetyl-CoA <=> CoA + 3-Oxooctanoyl-CoA (R04747, EC 2.3.1.16). Catalysed by acetyl-CoA acyltransferase: fadA.
21. Hexanoyl-CoA <=> trans-Hex-2-enoyl-CoA. Hexanoyl-CoA + FAD <=> trans-Hex-2-enoyl-CoA + FADH2 (R04751, EC 1.3.8.1). Catalysed by butyryl-CoA dehydrogenase: acdA (BLi03965).
22. trans-Hex-2-enoyl-CoA <=> (S)-Hydroxyhexanoyl-CoA. Reaction R04749. No gene is listed for this step.
23. (S)-Hydroxyhexanoyl-CoA <=> 3-Oxohexanoyl-CoA. (S)-Hydroxyhexanoyl-CoA + NAD+ <=> 3-Oxohexanoyl-CoA + NADH + H+ (R04748, EC 1.1.1.35). Catalysed by 3-hydroxyacyl-CoA dehydrogenase: fadN.
24. 3-Oxohexanoyl-CoA <=> Butanoyl-CoA + Acetyl-CoA. Acetyl-CoA + Butanoyl-CoA <=> CoA + 3-Oxohexanoyl-CoA (R01177, EC 2.3.1.16, 2.3.1.9). Catalysed by acetyl-CoA C-acetyltransferase: mmgA (BLi03968); acetyl-CoA acyltransferase: fadA.
25. Butanoyl-CoA <=> Crotonoyl-CoA. Butanoyl-CoA + FAD <=> FADH2 + Crotonoyl-CoA (R01175, EC 1.3.8.1). Catalysed by butyryl-CoA dehydrogenase: acdA.
26. Crotonoyl-CoA <=> (S)-3-Hydroxybutanoyl-CoA. (S)-3-Hydroxybutanoyl-CoA <=> Crotonoyl-CoA + H2O (R03026, EC 4.2.1.150, 4.2.1.17). Catalysed by short-chain-enoyl-CoA hydratase: yngF (BLi02140); enoyl-CoA hydratase: fadB.
27. (S)-3-Hydroxybutanoyl-CoA <=> Acetoacetyl-CoA. (S)-3-Hydroxybutanoyl-CoA + NAD+ <=> Acetoacetyl-CoA + NADH + H+ (R01975, EC 1.1.1.35). Catalysed by 3-hydroxyacyl-CoA dehydrogenase: fadN.
28. Acetoacetyl-CoA <=> Acetyl-CoA. 2 Acetyl-CoA <=> CoA + Acetoacetyl-CoA (R00238, EC 2.3.1.16, 2.3.1.9). Catalysed by acetyl-CoA C-acetyltransferase: mmgA; acetyl-CoA acyltransferase: fadA.

## Heme biosynthesis, plants and bacteria, glutamate => heme (module M00121, partly present)
1. L-Glutamate <=> L-Glutamyl-tRNA(Glu). tRNA(Glu) + L-Glutamate + ATP <=> L-Glutamyl-tRNA(Glu) + Diphosphate + AMP (R05578, EC 6.1.1.24). Catalysed by nondiscriminating glutamyl-tRNA synthetase: gltX (BLi00110).
2. L-Glutamyl-tRNA(Glu) <=> (S)-4-Amino-5-oxopentanoate. Reaction R04109 (hemA), as in step 1 of module M00926.
3. (S)-4-Amino-5-oxopentanoate <=> 5-Aminolevulinate. Reaction R02272 (gsaB, hemL), as in step 2 of module M00926.
4. 5-Aminolevulinate <=> Porphobilinogen. Reaction R00036 (hemB), as in step 3 of module M00926.
5. Porphobilinogen <=> Hydroxymethylbilane. Reaction R00084 (hemC), as in step 4 of module M00926.
6. Hydroxymethylbilane <=> Uroporphyrinogen III. Reaction R03165 (yjjA, hemD, nasF), as in step 5 of module M00926.
7. Uroporphyrinogen III <=> Coproporphyrinogen III. Reaction R03197 (hemE), as in step 6 of module M00926.
8. Coproporphyrinogen III <=> Protoporphyrinogen IX. Coproporphyrinogen III + 2 S-Adenosyl-L-methionine <=> Protoporphyrinogen IX + 2 CO2 + 2 L-Methionine + 2 5'-Deoxyadenosine (R06895, EC 1.3.98.3). Catalysed by oxygen-independent coproporphyrinogen III oxidase: hemZ (BLi01061), hemN (BLi02742).
9. Protoporphyrinogen IX <=> Protoporphyrin. Protoporphyrinogen IX + 3 Oxygen <=> Protoporphyrin + 3 Hydrogen peroxide (R03222, EC 1.3.3.4). Catalysed by protoporphyrinogen/coproporphyrinogen III oxidase: hemY.
10. Protoporphyrin <=> Heme. Protoporphyrin + Fe2+ <=> Heme + 2 H+ (R00310, EC 4.98.1.1). Catalysed by protoporphyrin/coproporphyrin ferrochelatase: hemH1, hemH2.

## Lysine biosynthesis, succinyl-DAP pathway, aspartate => lysine (module M00016, partly present)
1. L-Aspartate <=> 4-Phospho-L-aspartate. Reaction R00480 (yclM, dapG, lysC), as in step 1 of module M00525.
2. 4-Phospho-L-aspartate <=> L-Aspartate 4-semialdehyde. Reaction R02291 (asd), as in step 2 of module M00525.
3. L-Aspartate 4-semialdehyde <=> (2S,4S)-4-Hydroxy-2,3,4,5-tetrahydrodipicolinate. Reaction R10147 (dapA1, BLi03503, dapA2), as in step 3 of module M00525.
4. (2S,4S)-4-Hydroxy-2,3,4,5-tetrahydrodipicolinate <=> 2,3,4,5-Tetrahydrodipicolinate. Reaction R04198 (dapB), as in step 4 of module M00525. Alternatively: Reaction R04199 (dapB), as in step 4 of module M00525.
5. 2,3,4,5-Tetrahydrodipicolinate <=> N-Succinyl-2-L-amino-6-oxoheptanedioate. Reaction R04365. No gene is listed for this step.
6. N-Succinyl-2-L-amino-6-oxoheptanedioate <=> N-Succinyl-LL-2,6-diaminoheptanedioate. N-Succinyl-LL-2,6-diaminoheptanedioate + 2-Oxoglutarate <=> N-Succinyl-2-L-amino-6-oxoheptanedioate + L-Glutamate (R04475, EC 2.6.1.17). Catalysed by acetylornithine/N-succinyldiaminopimelate aminotransferase: argD.
7. N-Succinyl-LL-2,6-diaminoheptanedioate <=> LL-2,6-Diaminoheptanedioate. N-Succinyl-LL-2,6-diaminoheptanedioate + H2O <=> Succinate + LL-2,6-Diaminoheptanedioate (R02734, EC 3.5.1.18). Catalysed by succinyl-diaminopimelate desuccinylase: ytjP (BLi03151).
8. LL-2,6-Diaminoheptanedioate <=> meso-2,6-Diaminoheptanedioate. Reaction R02735 (dapF), as in step 8 of module M00525.
9. meso-2,6-Diaminoheptanedioate <=> L-Lysine. Reaction R00451 (lysA), as in step 9 of module M00525.

## Pimeloyl-ACP biosynthesis, BioC-BioH pathway, malonyl-ACP => pimeloyl-ACP (module M00572, partly present)
1. Malonyl-[acyl-carrier protein] <=> Malonyl-[acp] methyl ester. Reaction R09543. No gene is listed for this step.
2. Malonyl-[acp] methyl ester <=> 3-Ketoglutaryl-[acp] methyl ester. Malonyl-[acp] methyl ester + Malonyl-[acyl-carrier protein] <=> 3-Ketoglutaryl-[acp] methyl ester + CO2 + Acyl-carrier protein (R10115, EC 2.3.1.179). Catalysed by 3-oxoacyl-[acyl-carrier-protein] synthase II: fabF.
3. 3-Ketoglutaryl-[acp] methyl ester <=> 3-Hydroxyglutaryl-[acp] methyl ester. 3-Ketoglutaryl-[acp] methyl ester + NADPH + H+ <=> 3-Hydroxyglutaryl-[acp] methyl ester + NADP+ (R10116, EC 1.1.1.100). Catalysed by 3-oxoacyl-[acyl-carrier protein] reductase: yusR, fabG1, fabG2, ymfI, BLi02819, yvaG, ytkK, fabG3.
4. 3-Hydroxyglutaryl-[acp] methyl ester <=> Enoylglutaryl-[acp] methyl ester. 3-Hydroxyglutaryl-[acp] methyl ester <=> Enoylglutaryl-[acp] methyl ester + H2O (R10117, EC 4.2.1.59). Catalysed by 3-hydroxyacyl-[acyl-carrier-protein] dehydratase: BLi00490, ywpB.
5. Enoylglutaryl-[acp] methyl ester <=> Glutaryl-[acp] methyl ester. Enoylglutaryl-[acp] methyl ester + NADPH + H+ <=> Glutaryl-[acp] methyl ester + NADP+ (R10118, EC 1.3.1.10). Catalysed by enoyl-[acyl-carrier protein] reductase I: fabI.
6. Glutaryl-[acp] methyl ester <=> 3-Ketopimeloyl-[acp] methyl ester. Glutaryl-[acp] methyl ester + Malonyl-[acyl-carrier protein] <=> 3-Ketopimeloyl-[acp] methyl ester + CO2 + Acyl-carrier protein (R10119, EC 2.3.1.179). Catalysed by 3-oxoacyl-[acyl-carrier-protein] synthase II: fabF.
7. 3-Ketopimeloyl-[acp] methyl ester <=> 3-Hydroxypimeloyl-[acp] methyl ester. 3-Ketopimeloyl-[acp] methyl ester + NADPH + H+ <=> 3-Hydroxypimeloyl-[acp] methyl ester + NADP+ (R10120, EC 1.1.1.100). Catalysed by 3-oxoacyl-[acyl-carrier protein] reductase: yusR, fabG1, fabG2, ymfI, BLi02819, yvaG, ytkK, fabG3.
8. 3-Hydroxypimeloyl-[acp] methyl ester <=> Enoylpimeloyl-[acp] methyl ester. 3-Hydroxypimeloyl-[acp] methyl ester <=> Enoylpimeloyl-[acp] methyl ester + H2O (R10121, EC 4.2.1.59). Catalysed by 3-hydroxyacyl-[acyl-carrier-protein] dehydratase: BLi00490, ywpB.
9. Enoylpimeloyl-[acp] methyl ester <=> Pimeloyl-[acyl-carrier protein] methyl ester. Enoylpimeloyl-[acp] methyl ester + NADPH + H+ <=> Pimeloyl-[acyl-carrier protein] methyl ester + NADP+ (R10122, EC 1.3.1.10). Catalysed by enoyl-[acyl-carrier protein] reductase I: fabI.
10. Pimeloyl-[acyl-carrier protein] methyl ester <=> Pimeloyl-[acyl-carrier protein]. Reaction R09725. No gene is listed for this step.

## Tryptophan biosynthesis, chorismate => tryptophan (module M00023, partly present)
1. Chorismate <=> Anthranilate. Chorismate + Ammonia <=> Anthranilate + Pyruvate + H2O (R00985, EC 4.1.3.27). Catalysed by anthranilate synthase component I: trpE (BLi02403). Alternatively: Chorismate + L-Glutamine <=> Anthranilate + Pyruvate + L-Glutamate (R00986, EC 4.1.3.27). Catalysed by anthranilate synthase component I: trpE.
2. Anthranilate <=> N-(5-Phospho-D-ribosyl)anthranilate. N-(5-Phospho-D-ribosyl)anthranilate + Diphosphate <=> Anthranilate + 5-Phospho-alpha-D-ribose 1-diphosphate (R01073, EC 2.4.2.18). Catalysed by anthranilate phosphoribosyltransferase: trpD (BLi02402), BLi03439.
3. N-(5-Phospho-D-ribosyl)anthranilate <=> 1-(2-Carboxyphenylamino)-1-deoxy-D-ribulose 5-phosphate (R03509, EC 5.3.1.24). Catalysed by phosphoribosylanthranilate isomerase: trpF (BLi02400).
4. 1-(2-Carboxyphenylamino)-1-deoxy-D-ribulose 5-phosphate <=> Indoleglycerol phosphate. 1-(2-Carboxyphenylamino)-1-deoxy-D-ribulose 5-phosphate <=> Indoleglycerol phosphate + CO2 + H2O (R03508, EC 4.1.1.48). Catalysed by indole-3-glycerol phosphate synthase: trpC (BLi02401).
5. Indoleglycerol phosphate <=> L-Tryptophan. L-Serine + Indoleglycerol phosphate <=> L-Tryptophan + D-Glyceraldehyde 3-phosphate + H2O (R02722, EC 4.2.1.20). Catalysed by tryptophan synthase alpha chain: trpA (BLi02398); tryptophan synthase beta chain: trpB (BLi02399).

## De novo pyrimidine biosynthesis, glutamine (+ PRPP) => UMP (module M00051, partly present)
1. L-Glutamine <=> Carbamoyl phosphate. 2 ATP + L-Glutamine + HCO3- + H2O <=> 2 ADP + Orthophosphate + L-Glutamate + Carbamoyl phosphate (R00575, EC 6.3.5.5). Catalysed by carbamoyl-phosphate synthase large subunit: carB (BLi01211), pyrAB (BLi01772); carbamoyl-phosphate synthase small subunit: carA (BLi01210), pyrAA (BLi01771).
2. Carbamoyl phosphate <=> N-Carbamoyl-L-aspartate. Carbamoyl phosphate + L-Aspartate <=> Orthophosphate + N-Carbamoyl-L-aspartate (R01397, EC 2.1.3.2). Catalysed by aspartate carbamoyltransferase catalytic subunit: pyrB (BLi01769).
3. N-Carbamoyl-L-aspartate <=> (S)-Dihydroorotate. (S)-Dihydroorotate + H2O <=> N-Carbamoyl-L-aspartate (R01993, EC 3.5.2.3). Catalysed by dihydroorotase: pyrC (BLi01770).
4. (S)-Dihydroorotate <=> Orotate. (S)-Dihydroorotate + NAD+ <=> Orotate + H+ + NADH (R01869, EC 1.3.1.14). Catalysed by dihydroorotate dehydrogenase electron transfer subunit: pyrK (BLi01773); dihydroorotate dehydrogenase (NAD+) catalytic subunit: pyrD (BLi01774).
5. Orotate + 5-Phospho-alpha-D-ribose 1-diphosphate <=> Orotidine 5'-phosphate. Orotidine 5'-phosphate + Diphosphate <=> Orotate + 5-Phospho-alpha-D-ribose 1-diphosphate (R01870, EC 2.4.2.10). Catalysed by orotate phosphoribosyltransferase: pyrE (BLi01776).
6. Orotidine 5'-phosphate <=> UMP. Orotidine 5'-phosphate <=> UMP + CO2 (R00965, EC 4.1.1.23). Catalysed by orotidine-5'-phosphate decarboxylase: pyrF (BLi01775).

## Leucine degradation, leucine => acetoacetate + acetyl-CoA (module M00036, partly present)
1. L-Leucine <=> 4-Methyl-2-oxopentanoate. L-Leucine + 2-Oxoglutarate <=> 4-Methyl-2-oxopentanoate + L-Glutamate (R01090, EC 2.6.1.42). Catalysed by branched-chain amino acid aminotransferase: BLi02962, ywaA.
2. 4-Methyl-2-oxopentanoate + Enzyme N6-(lipoyl)lysine => [Dihydrolipoyllysine-residue (2-methylpropanoyl)transferase] S-(3-methylbutanoyl)dihydrolipoyllysine. 4-Methyl-2-oxopentanoate + Thiamin diphosphate <=> 3-Methyl-1-hydroxybutyl-ThPP + CO2 (R07601, EC 1.2.4.4). Catalysed by 2-oxoisovalerate dehydrogenase E1 component subunit alpha: bkdAA (BLi02582); 2-oxoisovalerate dehydrogenase E1 component subunit beta: bkdAB (BLi02581). Then: 3-Methyl-1-hydroxybutyl-ThPP + Enzyme N6-(lipoyl)lysine <=> [Dihydrolipoyllysine-residue (2-methylpropanoyl)transferase] S-(3-methylbutanoyl)dihydrolipoyllysine + Thiamin diphosphate (R07602, EC 1.2.4.4). Catalysed by 2-oxoisovalerate dehydrogenase E1 component subunit alpha: bkdAA; 2-oxoisovalerate dehydrogenase E1 component subunit beta: bkdAB.
3. [Dihydrolipoyllysine-residue (2-methylpropanoyl)transferase] S-(3-methylbutanoyl)dihydrolipoyllysine <=> 3-Methylbutanoyl-CoA + Enzyme N6-(dihydrolipoyl)lysine. 3-Methylbutanoyl-CoA + Enzyme N6-(dihydrolipoyl)lysine <=> CoA + [Dihydrolipoyllysine-residue (2-methylpropanoyl)transferase] S-(3-methylbutanoyl)dihydrolipoyllysine (R04097, EC 2.3.1.168). Catalysed by 2-oxoisovalerate dehydrogenase E2 component (dihydrolipoyl transacylase): bkdB (BLi02580).
4. Enzyme N6-(dihydrolipoyl)lysine <=> Enzyme N6-(lipoyl)lysine. Reaction R07618 (acoL, pdhD, lpdV), as in step 6 of module M00009.
5. From the product of step 3: 3-Methylbutanoyl-CoA <=> 3-Methylcrotonyl-CoA. Reaction R04095. No gene is listed for this step.
6. 3-Methylcrotonyl-CoA <=> 3-Methylglutaconyl-CoA. Reaction R04138. No gene is listed for this step.
7. 3-Methylglutaconyl-CoA <=> (S)-3-Hydroxy-3-methylglutaryl-CoA. Reaction R02085. No gene is listed for this step.
8. (S)-3-Hydroxy-3-methylglutaryl-CoA <=> Acetoacetate. (S)-3-Hydroxy-3-methylglutaryl-CoA <=> Acetyl-CoA + Acetoacetate (R01360, EC 4.1.3.4). Catalysed by hydroxymethylglutaryl-CoA lyase: yngG (BLi02141).

## Pyrimidine deoxyribonucleotide biosynthesis, UDP => dTTP (module M00938, partly present)
1. UDP <=> dUDP. Reaction R02018 (nrdE, nrdF), as in step 7 of module M00053.
2. dUDP <=> dUTP. Reaction R02331 (ndk), as in step 8 of module M00053.
3. dUTP <=> dUMP. Reaction R02100. No gene is listed for this step.
4. dUMP <=> dTMP. dUMP + 5,10-Methylenetetrahydrofolate <=> Dihydrofolate + dTMP (R02101, EC 2.1.1.45). Catalysed by thymidylate synthase: thyA (BLi02029).
5. dTMP <=> dTDP. ATP + dTMP <=> ADP + dTDP (R02094, EC 2.7.4.9). Catalysed by dTMP kinase: tmk (BLi00041).
6. dTDP <=> dTTP. ATP + dTDP <=> ADP + dTTP (R02093, EC 2.7.4.6). Catalysed by nucleoside-diphosphate kinase: ndk.

## Glucuronate degradation, glucuronate => pyruvate + glyceraldehyde-3P (module M00061, partly present)
1. D-Glucuronate <=> D-Fructuronate (R01482, EC 5.3.1.12). Catalysed by glucuronate isomerase: uxaC.
2. D-Fructuronate <=> D-Mannonate. Reaction R02454. No gene is listed for this step.
3. D-Mannonate <=> 2-Dehydro-3-deoxy-D-gluconate. D-Mannonate <=> 2-Dehydro-3-deoxy-D-gluconate + H2O (R05606, EC 4.2.1.8). Catalysed by mannonate dehydratase: uxuA1 (BLi01356), uxuA2 (BLi02116).
4. 2-Dehydro-3-deoxy-D-gluconate <=> 2-Dehydro-3-deoxy-6-phospho-D-gluconate. Reaction R01541 (kdgK1, kdgK2), as in step 4 of module M00631.
5. 2-Dehydro-3-deoxy-6-phospho-D-gluconate <=> Pyruvate + D-Glyceraldehyde 3-phosphate. Reaction R05605 (kdgA, dgoA), as in step 5 of module M00631.

## Adenine ribonucleotide degradation, AMP => Urate (module M00958, partly present)
1. AMP <=> IMP. Reaction R00181. No gene is listed for this step.
2. IMP <=> Inosine. IMP + H2O <=> Inosine + Orthophosphate (R01126, EC 3.1.3.5). Catalysed by 2',3'-cyclic-nucleotide 2'-phosphodiesterase / 3'-nucleotidase / 5'-nucleotidase: yfkN (BLi00814).
3. From the substrate of step 1: AMP <=> Adenosine. AMP + H2O <=> Adenosine + Orthophosphate (R00183, EC 3.1.3.5). Catalysed by 2',3'-cyclic-nucleotide 2'-phosphodiesterase / 3'-nucleotidase / 5'-nucleotidase: yfkN.
4. Adenosine <=> Inosine. Adenosine + H2O <=> Inosine + Ammonia (R01560, EC 3.5.4.4). Catalysed by purine-nucleoside/S-methyl-5'-thioadenosine phosphorylase / adenosine deaminase: ylmD.
5. Inosine <=> Hypoxanthine. Inosine + Orthophosphate <=> Hypoxanthine + alpha-D-Ribose 1-phosphate (R01863, EC 2.4.2.1). Catalysed by purine-nucleoside phosphorylase: pupG (BLi02499); purine-nucleoside phosphorylase: deoD (BLi02285); purine-nucleoside/S-methyl-5'-thioadenosine phosphorylase / adenosine deaminase: ylmD.
6. Hypoxanthine <=> Xanthine. Reaction R01768 or R01769. No gene is listed for this step.
7. Xanthine <=> Urate. Reaction R02103 or R02107. No gene is listed for this step.

## Phenylalanine biosynthesis, chorismate => phenylpyruvate => phenylalanine (module M00024, partly present)
1. Chorismate <=> Prephenate (R01715, EC 5.4.99.5). Catalysed by chorismate mutase: aroH (BLi02404); chorismate mutase: pheB (BLi02918); 3-deoxy-7-phosphoheptulonate synthase / chorismate mutase: aroA.
2. Prephenate <=> Phenylpyruvate. Prephenate <=> Phenylpyruvate + H2O + CO2 (R01373, EC 4.2.1.51). Catalysed by prephenate dehydratase: pheA (BLi02917).
3. Phenylpyruvate <=> L-Phenylalanine. L-Phenylalanine + 2-Oxoglutarate <=> Phenylpyruvate + L-Glutamate (R00694, EC 2.6.1.1, 2.6.1.9). Catalysed by aspartate aminotransferase: aspB (BLi02372); histidinol-phosphate aminotransferase: hisC.

## Tyrosine biosynthesis, chorismate => HPP => tyrosine (module M00025, partly present)
1. Chorismate <=> Prephenate. Reaction R01715 (aroH, pheB, aroA), as in step 1 of module M00024.
2. Prephenate <=> 3-(4-Hydroxyphenyl)pyruvate. Prephenate + NAD+ <=> 3-(4-Hydroxyphenyl)pyruvate + CO2 + NADH + H+ (R01728, EC 1.3.1.12). Catalysed by prephenate dehydrogenase: tyrA (BLi02396).
3. 3-(4-Hydroxyphenyl)pyruvate <=> L-Tyrosine. L-Tyrosine + 2-Oxoglutarate <=> 3-(4-Hydroxyphenyl)pyruvate + L-Glutamate (R00734, EC 2.6.1.1, 2.6.1.9). Catalysed by aspartate aminotransferase: aspB; histidinol-phosphate aminotransferase: hisC.

## GABA (gamma-Aminobutyrate) shunt (module M00027, partly present)
1. L-Glutamate <=> 4-Aminobutanoate. Reaction R00261. No gene is listed for this step.
2. 4-Aminobutanoate <=> Succinate semialdehyde. 4-Aminobutanoate + 2-Oxoglutarate <=> Succinate semialdehyde + L-Glutamate (R01648, EC 2.6.1.19). Catalysed by 4-aminobutyrate aminotransferase / (S)-3-amino-2-methylpropionate transaminase / 5-aminovalerate transaminase: gabT (BLi00474).
3. Succinate semialdehyde <=> Succinate. Succinate semialdehyde + NAD+ + H2O <=> Succinate + NADH + H+ (R00713, EC 1.2.1.16). Catalysed by succinate-semialdehyde dehydrogenase / glutarate-semialdehyde dehydrogenase: gabD (BLi00476). Alternatively: Succinate semialdehyde + NADP+ + H2O <=> Succinate + NADPH + H+ (R00714, EC 1.2.1.16, 1.2.1.79). Catalysed by succinate-semialdehyde dehydrogenase / glutarate-semialdehyde dehydrogenase: gabD.

## Isoleucine biosynthesis, pyruvate => 2-oxobutanoate (module M00535, partly present)
1. Pyruvate <=> (R)-2-Methylmalate. Reaction R07399. No gene is listed for this step.
2. (R)-2-Methylmalate <=> 2-Methylmaleate. (R)-2-Methylmalate <=> 2-Methylmaleate + H2O (R03896, EC 4.2.1.35). Catalysed by 3-isopropylmalate/(R)-2-methylmalate dehydratase large subunit: leuC; 3-isopropylmalate/(R)-2-methylmalate dehydratase small subunit: leuD.
3. 2-Methylmaleate <=> D-erythro-3-Methylmalate. 2-Methylmaleate + H2O <=> D-erythro-3-Methylmalate (R03898, EC 4.2.1.35). Catalysed by 3-isopropylmalate/(R)-2-methylmalate dehydratase large subunit: leuC; 3-isopropylmalate/(R)-2-methylmalate dehydratase small subunit: leuD.
4. D-erythro-3-Methylmalate <=> 2-Oxobutanoate. 2-Oxobutanoate + CO2 + NADH + H+ <=> D-erythro-3-Methylmalate + NAD+ (R00994, EC 1.1.1.85). Catalysed by 3-isopropylmalate dehydrogenase: leuB.

## Guanine ribonucleotide degradation, GMP => Urate (module M00959, partly present)
1. GMP <=> Guanosine. GMP + H2O <=> Guanosine + Orthophosphate (R01227, EC 3.1.3.5). Catalysed by 2',3'-cyclic-nucleotide 2'-phosphodiesterase / 3'-nucleotidase / 5'-nucleotidase: yfkN.
2. Guanosine <=> Guanine. Guanosine + Orthophosphate <=> Guanine + alpha-D-Ribose 1-phosphate (R02147, EC 2.4.2.1). Catalysed by purine-nucleoside phosphorylase: pupG; purine-nucleoside phosphorylase: deoD; purine-nucleoside/S-methyl-5'-thioadenosine phosphorylase / adenosine deaminase: ylmD.
3. Guanine <=> Xanthine. Guanine + H2O <=> Xanthine + Ammonia (R01676, EC 3.5.4.3). Catalysed by guanine deaminase: guaD (BLi01418).
4. Xanthine <=> Urate. Reaction R02103 or R02107. No gene is listed for this step.

## Acylglycerol degradation (module M00098, partly present)
1. Triacylglycerol <=> 1,2-Diacyl-sn-glycerol. Triacylglycerol + H2O <=> 1,2-Diacyl-sn-glycerol + Fatty acid (R02250, EC 3.1.1.3). Catalysed by triacylglycerol lipase: BLi02525.
2. 1,2-Diacyl-sn-glycerol <=> 1-Acylglycerol. 1,2-Diacyl-sn-glycerol + H2O <=> 1-Acylglycerol + Fatty acid (R02687, EC 3.1.1.3). Catalysed by triacylglycerol lipase: BLi02525.
3. 1-Acylglycerol <=> Glycerol. Reaction R01351. No gene is listed for this step.

## Glycogen degradation, glycogen => glucose-6P (module M00855, partly present)
1. Starch <=> D-Glucose 1-phosphate. Starch + Orthophosphate <=> Amylose + D-Glucose 1-phosphate (R02111, EC 2.4.1.1). Catalysed by glycogen phosphorylase: glgP (BLi03226); pullulanase: amyX (BLi03144).
2. D-Glucose 1-phosphate <=> D-Glucose 6-phosphate (R08639, EC 5.4.2.2). Catalysed by phosphoglucomutase: pgcA (BLi00997).

## Further reactions
  Propanoyl-CoA <=> (S)-Methylmalonyl-CoA. ATP + Propanoyl-CoA + HCO3- <=> ADP + Orthophosphate + (S)-Methylmalonyl-CoA (R01859, EC 6.4.1.3). Catalysed by propionyl-CoA carboxylase beta subunit: yqjD (BLi02572).
  Catechol <=> 2-Hydroxymuconate semialdehyde. Catechol + Oxygen <=> 2-Hydroxymuconate semialdehyde (R00816, EC 1.13.11.2). Catalysed by catechol 2,3-dioxygenase: catE (BLi00862).
  2-Hydroxymuconate semialdehyde <=> 2-Hydroxymuconate. 2-Hydroxymuconate semialdehyde + NAD+ + H2O <=> 2-Hydroxymuconate + NADH + H+ (R02762, EC 1.2.1.85). Catalysed by aminomuconate-semialdehyde/2-hydroxymuconate-6-semialdehyde dehydrogenase: dmpC (BLi03994).
  2-Hydroxymuconate <=> gamma-Oxalocrotonate (R03966, EC 5.3.2.6). Catalysed by 4-oxalocrotonate tautomerase: ywhB (BLi03980), BLi03992.
  gamma-Oxalocrotonate <=> 2-Hydroxy-2,4-pentadienoate. gamma-Oxalocrotonate <=> 2-Hydroxy-2,4-pentadienoate + CO2 (R02602, EC 4.1.1.77). Catalysed by 2-oxo-3-hexenedioate decarboxylase: xylI (BLi03993).
  Acetaldehyde <=> Acetyl-CoA. Acetaldehyde + CoA + NAD+ <=> Acetyl-CoA + NADH + H+ (R00228, EC 1.2.1.10). Catalysed by acetaldehyde dehydrogenase / alcohol dehydrogenase: BLi04290.
  4-Methylcatechol <=> 2-Hydroxy-5-methyl-cis,cis-muconic semialdehyde. 4-Methylcatechol + Oxygen <=> 2-Hydroxy-5-methyl-cis,cis-muconic semialdehyde (R05295, EC 1.13.11.2). Catalysed by catechol 2,3-dioxygenase: catE.
  2-Hydroxy-5-methyl-cis,cis-muconic semialdehyde <=> 2-Hydroxy-5-methyl-cis,cis-muconate. 2-Hydroxy-5-methyl-cis,cis-muconic semialdehyde + NAD+ + H2O <=> 2-Hydroxy-5-methyl-cis,cis-muconate + NADH + H+ (R05353, EC 1.2.1.85). Catalysed by aminomuconate-semialdehyde/2-hydroxymuconate-6-semialdehyde dehydrogenase: dmpC.
  2-Hydroxy-5-methyl-cis,cis-muconate <=> 2-Oxo-5-methyl-cis-muconate (R05389, EC 5.3.2.6). Catalysed by 4-oxalocrotonate tautomerase: ywhB, BLi03992.
  2-Oxo-5-methyl-cis-muconate <=> 2-Hydroxy-cis-hex-2,4-dienoate. 2-Oxo-5-methyl-cis-muconate <=> 2-Hydroxy-cis-hex-2,4-dienoate + CO2 (R05374, EC 4.1.1.77). Catalysed by 2-oxo-3-hexenedioate decarboxylase: xylI.
  3-Oxo-OPC8-CoA <=> OPC6-CoA. OPC6-CoA + Acetyl-CoA <=> CoA + 3-Oxo-OPC8-CoA (R07891, EC 2.3.1.16). Catalysed by acetyl-CoA acyltransferase: fadA.
  3-Oxo-OPC6-CoA <=> OPC4-CoA. OPC4-CoA + Acetyl-CoA <=> CoA + 3-Oxo-OPC6-CoA (R07895, EC 2.3.1.16). Catalysed by acetyl-CoA acyltransferase: fadA.
  3-Oxo-OPC4-CoA <=> (+)-7-Isojasmonic acid CoA. (+)-7-Isojasmonic acid CoA + Acetyl-CoA <=> CoA + 3-Oxo-OPC4-CoA (R07899, EC 2.3.1.16). Catalysed by acetyl-CoA acyltransferase: fadA.
